A KEGG organism pathway
Organism: Limnobaculum zhutongyuii (Prokaryotes > Bacteria > Enterobacteria > Limnobaculum)
Genes are placed on KEGG's reference pathway by orthology. The organism may not use every step.

## Reaction sequence 1
Step 1: ADP => dADP. dADP + Thioredoxin disulfide + H2O <=> Thioredoxin + ADP (R02017, EC 1.17.4.1). Catalysed by ribonucleoside-diphosphate reductase alpha chain: EKN56_05575; ribonucleoside-diphosphate reductase beta chain: EKN56_05580.
Step 2: dADP <=> dATP. ATP + dADP <=> ADP + dATP (R01137, EC 2.7.4.6). Catalysed by nucleoside-diphosphate kinase: EKN56_17620.
Step 3: New starting compound: GDP => dGDP. dGDP + Thioredoxin disulfide + H2O <=> GDP + Thioredoxin (R02019, EC 1.17.4.1). Catalysed by ribonucleoside-diphosphate reductase alpha chain: EKN56_05575; ribonucleoside-diphosphate reductase beta chain: EKN56_05580.
Step 4: dGDP <=> dGTP. ATP + dGDP <=> ADP + dGTP (R01857, EC 2.7.4.6). Catalysed by nucleoside-diphosphate kinase: EKN56_17620.
Step 5: New starting compound: CDP => dCDP. dCDP + Thioredoxin disulfide + H2O <=> Thioredoxin + CDP (R02024, EC 1.17.4.1). Catalysed by ribonucleoside-diphosphate reductase alpha chain: EKN56_05575; ribonucleoside-diphosphate reductase beta chain: EKN56_05580.
Step 6: dCDP <=> dCTP. ATP + dCDP <=> ADP + dCTP (R02326, EC 2.7.4.6). Catalysed by nucleoside-diphosphate kinase: EKN56_17620.
Step 7: New starting compound: UDP <=> dUDP. dUDP + Thioredoxin disulfide + H2O <=> Thioredoxin + UDP (R02018, EC 1.17.4.1). Catalysed by ribonucleoside-diphosphate reductase alpha chain: EKN56_05575; ribonucleoside-diphosphate reductase beta chain: EKN56_05580.
Step 8: dUDP <=> dUTP. ATP + dUDP <=> ADP + dUTP (R02331, EC 2.7.4.6). Catalysed by nucleoside-diphosphate kinase: EKN56_17620.

## Reaction sequence 2
Step 1: UDP <=> dUDP. Reaction R02018 (EKN56_05575, EKN56_05580), as in step 7 of reaction sequence 1.
Step 2: dUDP <=> dUTP. Reaction R02331 (EKN56_17620), as in step 8 of reaction sequence 1.
Step 3: dUTP => dUMP. dUTP + H2O <=> dUMP + Diphosphate (R02100, EC 3.6.1.23). Catalysed by dUTP diphosphatase: EKN56_19500.
Step 4: dUMP => dTMP. dUMP + 5,10-Methylenetetrahydrofolate <=> Dihydrofolate + dTMP (R02101, EC 2.1.1.45). Catalysed by thymidylate synthase: EKN56_03835.
Step 5: dTMP => dTDP. ATP + dTMP <=> ADP + dTDP (R02094, EC 2.7.4.9). Catalysed by dTMP kinase: EKN56_08575.
Step 6: dTDP <=> dTTP. ATP + dTDP <=> ADP + dTTP (R02093, EC 2.7.4.6). Catalysed by nucleoside-diphosphate kinase: EKN56_17620.

## Reaction sequence 3
Step 1: IMP => Xanthosine 5'-phosphate. IMP + NAD+ + H2O <=> Xanthosine 5'-phosphate + NADH + H+ (R01130, EC 1.1.1.205). Catalysed by IMP dehydrogenase: guaB (EKN56_17555).
Step 2: Xanthosine 5'-phosphate => GMP. ATP + Xanthosine 5'-phosphate + Ammonia <=> AMP + Diphosphate + GMP (R01230, EC 6.3.5.2). Catalysed by GMP synthase (glutamine-hydrolysing): guaA (EKN56_17550). Alternatively: ATP + Xanthosine 5'-phosphate + L-Glutamine + H2O <=> AMP + Diphosphate + GMP + L-Glutamate (R01231, EC 6.3.5.2). Catalysed by GMP synthase (glutamine-hydrolysing): guaA.
Step 3: GMP <=> GDP. ATP + GMP <=> ADP + GDP (R00332, EC 2.7.4.8). Catalysed by guanylate kinase: EKN56_00455.
Step 4: GDP <=> GTP. ATP + GDP <=> ADP + GTP (R00330, EC 2.7.4.6). Catalysed by nucleoside-diphosphate kinase: EKN56_17620.

## Reaction sequence 4
Step 1: UMP <=> UDP. ATP + UMP <=> ADP + UDP (R00158, EC 2.7.4.22). Catalysed by uridylate kinase: EKN56_04055.
Step 2: UDP <=> UTP. ATP + UDP <=> ADP + UTP (R00156, EC 2.7.4.6). Catalysed by nucleoside-diphosphate kinase: EKN56_17620.
Step 3: UTP => CTP. ATP + UTP + Ammonia <=> ADP + Orthophosphate + CTP (R00571, EC 6.3.4.2). Catalysed by CTP synthase: pyrG (EKN56_12330). Alternatively: ATP + UTP + L-Glutamine + H2O <=> ADP + Orthophosphate + CTP + L-Glutamate (R00573, EC 6.3.4.2). Catalysed by CTP synthase: pyrG.
Step 4: CTP <=> CDP. ATP + CDP <=> ADP + CTP (R00570, EC 2.7.4.6). Catalysed by nucleoside-diphosphate kinase: EKN56_17620.

## Reaction sequence 5
Step 1: IMP => N6-(1,2-Dicarboxyethyl)-AMP. GTP + IMP + L-Aspartate <=> GDP + Orthophosphate + N6-(1,2-Dicarboxyethyl)-AMP (R01135, EC 6.3.4.4). Catalysed by adenylosuccinate synthase: EKN56_01665.
Step 2: N6-(1,2-Dicarboxyethyl)-AMP => AMP. N6-(1,2-Dicarboxyethyl)-AMP <=> Fumarate + AMP (R01083, EC 4.3.2.2). Catalysed by adenylosuccinate lyase: EKN56_06815.
Step 3: AMP <=> ADP. ATP + AMP <=> 2 ADP (R00127, EC 2.7.4.3). Catalysed by adenylate kinase: EKN56_11400.
Step 4: ADP <=> ATP. ATP + NDP <=> ADP + Nucleoside triphosphate (R00331, EC 2.7.4.6). Catalysed by nucleoside-diphosphate kinase: EKN56_17620.

## Reaction sequence 6 (genes listed for only part of it)
Step 1: AMP => IMP. Reaction R00181. No gene is listed for this step.
Step 2: IMP => Inosine. IMP + H2O <=> Inosine + Orthophosphate (R01126, EC 3.1.3.5). Catalysed by 5'-nucleotidase: EKN56_09150; 5'/3'-nucleotidase: surE (EKN56_12235).
Step 3: From the substrate of step 1: AMP => Adenosine. AMP + H2O <=> Adenosine + Orthophosphate (R00183, EC 3.1.3.5). Catalysed by 5'-nucleotidase: EKN56_09150; 5'/3'-nucleotidase: surE.
Step 4: Adenosine => Inosine. Adenosine + H2O <=> Inosine + Ammonia (R01560, EC 3.5.4.4). Catalysed by purine-nucleoside/S-methyl-5'-thioadenosine phosphorylase / adenosine deaminase: pgeF (EKN56_16745).
Step 5: Inosine <=> Hypoxanthine. Inosine + Orthophosphate <=> Hypoxanthine + alpha-D-Ribose 1-phosphate (R01863, EC 2.4.2.1). Catalysed by purine-nucleoside phosphorylase: xapA (EKN56_10270); purine-nucleoside phosphorylase: deoD (EKN56_20055); purine-nucleoside/S-methyl-5'-thioadenosine phosphorylase / adenosine deaminase: pgeF; purine/pyrimidine-nucleoside phosphorylase: ppnP (EKN56_08345).
Step 6: Hypoxanthine => Xanthine. Reaction R01768 or R01769. No gene is listed for this step.
Step 7: Xanthine => Urate. Reaction R02103 or R02107. No gene is listed for this step.

## Reaction sequence 7 (genes listed for only part of it)
Step 1: GMP => Guanosine. GMP + H2O <=> Guanosine + Orthophosphate (R01227, EC 3.1.3.5). Catalysed by 5'-nucleotidase: EKN56_09150; 5'/3'-nucleotidase: surE.
Step 2: Guanosine <=> Guanine. Guanosine + Orthophosphate <=> Guanine + alpha-D-Ribose 1-phosphate (R02147, EC 2.4.2.1). Catalysed by purine-nucleoside phosphorylase: xapA; purine-nucleoside phosphorylase: deoD; purine-nucleoside/S-methyl-5'-thioadenosine phosphorylase / adenosine deaminase: pgeF; purine/pyrimidine-nucleoside phosphorylase: ppnP.
Step 3: Guanine => Xanthine. Reaction R01676. No gene is listed for this step.
Step 4: Xanthine => Urate. Reaction R02103 or R02107. No gene is listed for this step.

## Further reactions
AMP => Adenine. AMP + H2O <=> Adenine + D-Ribose 5-phosphate (R00182, EC 3.2.2.4). Catalysed by AMP nucleosidase: EKN56_07820; pyrimidine/purine-5'-nucleotide nucleosidase: EKN56_03970.
Adenine <=> AMP. AMP + Diphosphate <=> Adenine + 5-Phospho-alpha-D-ribose 1-diphosphate (R00190, EC 2.4.2.7). Catalysed by adenine phosphoribosyltransferase: EKN56_11425.
Hypoxanthine => IMP. IMP + Diphosphate <=> Hypoxanthine + 5-Phospho-alpha-D-ribose 1-diphosphate (R01132, EC 2.4.2.8). Catalysed by hypoxanthine phosphoribosyltransferase: hpt (EKN56_17410).
GMP => IMP. IMP + Ammonia + NADP+ <=> GMP + NADPH + H+ (R01134, EC 1.7.1.7). Catalysed by GMP reductase: EKN56_13830.
dGTP => Deoxyguanosine. dGTP + H2O <=> Deoxyguanosine + Triphosphate (R01856, EC 3.1.5.1). Catalysed by dGTPase: EKN56_13460.
dGMP => Deoxyguanosine. dGMP + H2O <=> Deoxyguanosine + Orthophosphate (R01968, EC 3.1.3.5, 3.1.3.89). Catalysed by 5'-nucleotidase: EKN56_09150; 5'/3'-nucleotidase: surE; 5'-deoxynucleotidase: EKN56_05820.
Deoxyguanosine <=> Guanine. Deoxyguanosine + Orthophosphate <=> Guanine + 2-Deoxy-D-ribose 1-phosphate (R01969, EC 2.4.2.1). Catalysed by purine-nucleoside phosphorylase: xapA; purine-nucleoside phosphorylase: deoD.
Guanine => GMP. GMP + Diphosphate <=> Guanine + 5-Phospho-alpha-D-ribose 1-diphosphate (R01229, EC 2.4.2.22, 2.4.2.8). Catalysed by hypoxanthine phosphoribosyltransferase: hpt; xanthine phosphoribosyltransferase: EKN56_04330.
dGMP <=> dGDP. ATP + dGMP <=> ADP + dGDP (R02090, EC 2.7.4.8). Catalysed by guanylate kinase: EKN56_00455.
CMP => Cytosine. CMP + H2O <=> Cytosine + D-Ribose 5-phosphate (R00510, EC 3.2.2.10). Catalysed by pyrimidine/purine-5'-nucleotide nucleosidase: EKN56_03970.
Cytosine => Uracil. Cytosine + H2O <=> Uracil + Ammonia (R00974, EC 3.5.4.1). Catalysed by cytosine/creatinine deaminase: codA (EKN56_18760).
Uracil => UMP. UMP + Diphosphate <=> Uracil + 5-Phospho-alpha-D-ribose 1-diphosphate (R00966, EC 2.4.2.9). Catalysed by uracil phosphoribosyltransferase: EKN56_17250.
UMP => Uridine. UMP + H2O <=> Uridine + Orthophosphate (R00963, EC 3.1.3.5). Catalysed by 5'-nucleotidase: EKN56_09150; 5'/3'-nucleotidase: surE.
UMP => Uracil. UMP + H2O <=> Uracil + D-Ribose 5-phosphate (R12955, EC 3.2.2.10). Catalysed by pyrimidine/purine-5'-nucleotide nucleosidase: EKN56_03970.
Uridine => Uracil. Uridine + H2O <=> Uracil + D-Ribose (R01080, EC 3.2.2.3). Catalysed by inosine/uridine nucleosidase: EKN56_09690.
Uridine <=> Uracil. Uridine + Orthophosphate <=> Uracil + alpha-D-Ribose 1-phosphate (R01876, EC 2.4.2.2). Catalysed by pyrimidine-nucleoside phosphorylase: EKN56_20080; purine/pyrimidine-nucleoside phosphorylase: ppnP.
CMP => Cytidine. CMP + H2O <=> Cytidine + Orthophosphate (R00511, EC 3.1.3.5). Catalysed by 5'-nucleotidase: EKN56_09150; 5'/3'-nucleotidase: surE.
CMP <=> CDP. ATP + CMP <=> ADP + CDP (R00512, EC 2.7.4.25). Catalysed by CMP/dCMP kinase: EKN56_05055.
Cytidine => Uridine. Cytidine + H2O <=> Uridine + Ammonia (R01878, EC 3.5.4.5). Catalysed by cytidine deaminase: cdd (EKN56_20085).
Cytidine <=> Cytosine. Cytidine + Orthophosphate <=> Cytosine + alpha-D-Ribose 1-phosphate (R02296, EC 2.4.2.2). Catalysed by pyrimidine-nucleoside phosphorylase: EKN56_20080; purine/pyrimidine-nucleoside phosphorylase: ppnP.
dCTP => dCMP. dCTP + H2O <=> dCMP + Diphosphate (R01668, EC 3.6.1.65). Catalysed by (d)CTP diphosphatase: EKN56_04855.
dCMP => dUMP. dCMP + H2O <=> dUMP + Ammonia (R01663, EC 3.5.4.12). Catalysed by dCMP deaminase: EKN56_16515.
dUMP => dUDP. ATP + dUMP <=> ADP + dUDP (R02098, EC 2.7.4.9). Catalysed by dTMP kinase: EKN56_08575.
dUMP => Deoxyuridine. dUMP + H2O <=> Deoxyuridine + Orthophosphate (R02102, EC 3.1.3.5, 3.1.3.89). Catalysed by 5'-nucleotidase: EKN56_09150; 5'/3'-nucleotidase: surE; 5'-deoxynucleotidase: EKN56_05820.
dCMP => Deoxycytidine. dCMP + H2O <=> Deoxycytidine + Orthophosphate (R01664, EC 3.1.3.5, 3.1.3.89). Catalysed by 5'-nucleotidase: EKN56_09150; 5'/3'-nucleotidase: surE; 5'-deoxynucleotidase: EKN56_05820.
dCMP <=> dCDP. ATP + dCMP <=> ADP + dCDP (R01665, EC 2.7.4.25). Catalysed by CMP/dCMP kinase: EKN56_05055.
Deoxycytidine => Deoxyuridine. Deoxycytidine + H2O <=> Deoxyuridine + Ammonia (R02485, EC 3.5.4.5). Catalysed by cytidine deaminase: cdd.
dCTP => dUTP. dCTP + H2O <=> dUTP + Ammonia (R02325, EC 3.5.4.13). Catalysed by dCTP deaminase: EKN56_05355.
dTMP => Thymidine. dTMP + H2O <=> Thymidine + Orthophosphate (R01569, EC 3.1.3.5, 3.1.3.89). Catalysed by 5'-nucleotidase: EKN56_09150; 5'/3'-nucleotidase: surE; 5'-deoxynucleotidase: EKN56_05820.
dTMP => Thymine. dTMP + H2O <=> Thymine + 2-Deoxy-D-ribose 1-phosphate (R12956, EC 3.2.2.10). Catalysed by pyrimidine/purine-5'-nucleotide nucleosidase: EKN56_03970.
Thymidine <=> Thymine. Thymidine + Orthophosphate <=> Thymine + 2-Deoxy-D-ribose 1-phosphate (R01570, EC 2.4.2.2). Catalysed by pyrimidine-nucleoside phosphorylase: EKN56_20080; purine/pyrimidine-nucleoside phosphorylase: ppnP.
dTTP => dTMP. dTTP + H2O <=> dTMP + Diphosphate (R11323, EC 3.6.1.9, 3.6.1.-). Catalysed by nucleoside triphosphate diphosphatase: EKN56_12335; nucleoside triphosphate pyrophosphatase: EKN56_16355.
Inosine => Hypoxanthine. Inosine + H2O <=> Hypoxanthine + D-Ribose (R01770, EC 3.2.2.2). Catalysed by inosine/uridine nucleosidase: EKN56_09690.
Adenosine <=> Adenine. Adenosine + Orthophosphate <=> Adenine + alpha-D-Ribose 1-phosphate (R01561, EC 2.4.2.1). Catalysed by purine-nucleoside phosphorylase: xapA; purine-nucleoside phosphorylase: deoD; purine-nucleoside/S-methyl-5'-thioadenosine phosphorylase / adenosine deaminase: pgeF; purine/pyrimidine-nucleoside phosphorylase: ppnP.
Xanthine => Xanthosine 5'-phosphate. Xanthosine 5'-phosphate + Diphosphate <=> Xanthine + 5-Phospho-alpha-D-ribose 1-diphosphate (R02142, EC 2.4.2.22, 2.4.2.8). Catalysed by hypoxanthine phosphoribosyltransferase: hpt; xanthine phosphoribosyltransferase: EKN56_04330.
Xanthosine 5'-phosphate => Xanthosine. Xanthosine 5'-phosphate + H2O <=> Xanthosine + Orthophosphate (R02719, EC 3.1.3.5). Catalysed by 5'-nucleotidase: EKN56_09150; 5'/3'-nucleotidase: surE.
Xanthosine <=> Xanthine. Xanthosine + Orthophosphate <=> Xanthine + alpha-D-Ribose 1-phosphate (R02297, EC 2.4.2.1). Catalysed by purine-nucleoside phosphorylase: xapA; purine-nucleoside phosphorylase: deoD; purine/pyrimidine-nucleoside phosphorylase: ppnP.
ATP => AMP. ATP + H2O <=> AMP + Diphosphate (R00087, EC 3.6.1.9). Catalysed by nucleoside triphosphate diphosphatase: EKN56_12335.
ATP => dATP. ATP + Formate <=> dATP + CO2 + H2O (R11634, EC 1.1.98.6). Catalysed by ribonucleoside-triphosphate reductase (formate): nrdD (EKN56_02305).
GTP => GMP. GTP + H2O <=> GMP + Diphosphate (R00426, EC 3.6.1.9). Catalysed by nucleoside triphosphate diphosphatase: EKN56_12335.
GTP => dGTP. GTP + Formate <=> dGTP + CO2 + H2O (R11633, EC 1.1.98.6). Catalysed by ribonucleoside-triphosphate reductase (formate): nrdD.
UTP => UMP. UTP + H2O <=> UMP + Diphosphate (R00662, EC 3.6.1.9, 3.6.1.-). Catalysed by nucleoside triphosphate diphosphatase: EKN56_12335; nucleoside triphosphate pyrophosphatase: EKN56_16355; UTP pyrophosphatase: EKN56_08365.
UTP => dUTP. UTP + Formate <=> dUTP + CO2 + H2O (R11635, EC 1.1.98.6). Catalysed by ribonucleoside-triphosphate reductase (formate): nrdD.
CTP => CMP. CTP + H2O <=> CMP + Diphosphate (R00515, EC 3.6.1.65, 3.6.1.9, 3.6.1.-). Catalysed by nucleoside triphosphate diphosphatase: EKN56_12335; nucleoside triphosphate pyrophosphatase: EKN56_16355; (d)CTP diphosphatase: EKN56_04855.
CTP => dCTP. CTP + Formate <=> dCTP + CO2 + H2O (R11636, EC 1.1.98.6). Catalysed by ribonucleoside-triphosphate reductase (formate): nrdD.
XTP => Xanthosine 5'-phosphate. XTP + H2O <=> Xanthosine 5'-phosphate + Diphosphate (R02720, EC 3.6.1.66). Catalysed by XTP/dITP diphosphohydrolase: EKN56_02700.
dIDP <=> dITP. ATP + dIDP <=> ADP + dITP (R03530, EC 2.7.4.6). Catalysed by nucleoside-diphosphate kinase: EKN56_17620.
dITP => 2'-Deoxyinosine 5'-phosphate. dITP + H2O <=> 2'-Deoxyinosine 5'-phosphate + Diphosphate (R03531, EC 3.6.1.66). Catalysed by XTP/dITP diphosphohydrolase: EKN56_02700.
2'-Deoxyinosine 5'-phosphate => Deoxyinosine. 2'-Deoxyinosine 5'-phosphate + H2O <=> Deoxyinosine + Orthophosphate (R12958, EC 3.1.3.5, 3.1.3.89). Catalysed by 5'-nucleotidase: EKN56_09150; 5'/3'-nucleotidase: surE; 5'-deoxynucleotidase: EKN56_05820.
Deoxyinosine <=> Hypoxanthine. Deoxyinosine + Orthophosphate <=> Hypoxanthine + 2-Deoxy-D-ribose 1-phosphate (R02748, EC 2.4.2.1). Catalysed by purine-nucleoside phosphorylase: xapA; purine-nucleoside phosphorylase: deoD.
IDP <=> ITP. ATP + IDP <=> ADP + ITP (R00722, EC 2.7.4.6). Catalysed by nucleoside-diphosphate kinase: EKN56_17620.
dAMP <=> dADP. ATP + dAMP <=> ADP + dADP (R01547, EC 2.7.4.3). Catalysed by adenylate kinase: EKN56_11400.
dAMP => Deoxyadenosine. dAMP + H2O <=> Deoxyadenosine + Orthophosphate (R02088, EC 3.1.3.5, 3.1.3.89). Catalysed by 5'-nucleotidase: EKN56_09150; 5'/3'-nucleotidase: surE; 5'-deoxynucleotidase: EKN56_05820.
Deoxyadenosine <=> Adenine. Deoxyadenosine + Orthophosphate <=> Adenine + 2-Deoxy-D-ribose 1-phosphate (R02557, EC 2.4.2.1). Catalysed by purine-nucleoside phosphorylase: xapA; purine-nucleoside phosphorylase: deoD.

Name of this pathway: Nucleotide metabolism - Limnobaculum zhutongyuii
KEGG pathway prag01232
Class: Pathway map

## Modules complete in this genome
Adenine ribonucleotide biosynthesis, IMP => ADP,ATP (M00049)
Guanine ribonucleotide biosynthesis, IMP => GDP,GTP (M00050)
Pyrimidine ribonucleotide biosynthesis, UMP => UDP/UTP,CDP/CTP (M00052)
Deoxyribonucleotide biosynthesis, ADP/GDP/CDP/UDP => dATP/dGTP/dCTP/dUTP (M00053)
Pyrimidine deoxyribonucleotide biosynthesis, UDP => dTTP (M00938)
